Path2Models BMID000000142251: Cysteine and methionine metabolism
Organism: Bifidobacterium bifidum BGN4
29 reactions and 22 genes.
The model assigns no subsystems; reactions are grouped by the KEGG pathway of their KEGG reaction, so a group may be only a fragment of its pathway. Arrows are two-way because the pipeline did not curate directions.

reaction | equation | compartment | EC | gene rule | PMID
MNXR1363_i: L-serine hydro-lyase (adding homocysteine; L-cystathionine-forming) | H2O + L-cystathionine dizwitterion <=> homocysteine zwitterion + L-serine | intracellular | 4.2.1.22 | BBB_1324 | -
MNXR1361_i: L-cystathionine L-homocysteine-lyase (deaminating; pyruvate-forming) | H2O + L-cystathionine dizwitterion <=> homocysteine zwitterion + NH4(+) + pyruvate | intracellular | 4.4.1.8 | BBB_1162 or BBB_1350 | -
MNXR7613_i: 5-Methyltetrahydropteroyltri-L-glutamate:L-homocysteine S-methyltransferase | homocysteine zwitterion + 5-methyltetrahydropteroyltri-L-glutamate(4-) <=> tetrahydropteroyltri-L-glutamate(4-) + L-methionine zwitterion | intracellular | 2.1.1.14 | BBB_0869 | -
MNXR32571_i: R07396 | 4-methylthio-2-oxobutanoate + L-glutamate <=> 2-oxoglutarate + L-methionine zwitterion | intracellular | 2.6.1.2, 2.6.1.42, 2.6.1.5, 2.6.1.57, 2.6.1.6, 2.6.1.73 | BBB_1132 | -
MNXR31786_i: L-cysteate:2-oxoglutarate aminotransferase | 2-oxoglutarate + L-cysteate(1-) <=> 3-sulfonatopyruvate(2-) + L-glutamate | intracellular | 2.6.1.1 | BBB_0274 | -
MNXR54915_i: 3-sulfino-L-alanine:2-oxoglutarate aminotransferase | 2-oxoglutarate + 3-sulfino-L-alanine <=> 3-sulfinyl-pyruvate + L-glutamate | intracellular | 2.6.1.-, 2.6.1.1 | BBB_0274 | -
MNXR30967_i: L-Cysteine:2-oxoglutarate aminotransferase | 2-oxoglutarate + L-cysteine zwitterion <=> 3-mercaptopyruvate + L-glutamate | intracellular | 2.6.1.1, 2.6.1.3 | BBB_0274 | -
MNXR1357_i: L-cysteine:2-oxoglutarate aminotransferase | 2-oxoglutarate + L-cysteine zwitterion <=> 3-mercaptopyruvate + glutamate(1-) | intracellular | 2.6.1.1 | BBB_0274 | -
MNXR31849_i: 3-Mercaptolactate:NAD+ oxidoreductase | H(+) + NADH(2-) + 3-mercaptopyruvate <=> NAD(+) + 3-Mercaptolactate | intracellular | 1.1.1.27 | BBB_0519 or BBB_0960 | -
MNXR3044_i: L-Homoserine:NAD+ oxidoreductase | H(+) + NADH(2-) + L-aspartate 4-semialdehyde <=> L-homoserine zwitterion + NAD(+) | intracellular | 1.1.1.3 | BBB_0223 | -
MNXR3045_i: L-homoserine:NADP+ oxidoreductase | H(+) + L-aspartate 4-semialdehyde + NADPH <=> L-homoserine zwitterion + NADP(+) | intracellular | 1.1.1.3 | BBB_0223 | -
MNXR3051_i: Succinyl-CoA:L-homoserine O-succinyltransferase | CoA + O-succinyl-L-homoserinate(1-) <=> L-homoserine zwitterion + succinyl-CoA(5-) | intracellular | 2.3.1.46 | BBB_1631 | -
MNXR832_i: L-Aspartate-4-semialdehyde:NADP+ oxidoreductase (phosphorylating) | H(+) + 4-phosphonato-L-aspartic acid(2-) + NADPH <=> L-aspartate 4-semialdehyde + NADP(+) + phosphate | intracellular | 1.2.1.11 | BBB_1747 | -
MNXR3487_i: ATP:L-methionine S-adenosyltransferase | H2O + ATP + L-methionine zwitterion <=> diphosphate(3-) + S-adenosyl-L-methionine + phosphate | intracellular | 2.5.1.6 | BBB_0608 | -
MNXR59724_i: S-Adenosyl-L-methionine:DNA (cytosine-5-)-methyltransferase | H(+) + a DNA 5-methylcytosine + S-adenosyl-L-homocysteine <=> DNA-Cytosines + S-adenosyl-L-methionine | intracellular | 2.1.1.37 | BBB_0114 | -
MNXR2929_i: S-Adenosyl-L-methionine:L-homocysteine S-methyltransferase | H(+) + S-adenosyl-L-homocysteine + L-methionine zwitterion <=> homocysteine zwitterion + S-adenosyl-L-methionine | intracellular | 2.1.1.-, 2.1.1.10 | BBB_0869 | -
MNXR4623_i: S-(5-deoxy-D-ribos-5-yl)-L-homocysteine homocysteine-lyase [(4S)-4,5-dihydroxypentan-2,3-dione-forming] | homocysteine zwitterion + (S)-4,5-dihydroxypentane-2,3-dione <=> S-(5-deoxy-D-ribos-5-yl)-L-homocysteine zwitterion | intracellular | 4.4.1.21 | BBB_1321 | -
MNXR579_i: S-Adenosyl-L-homocysteine homocysteinylribohydrolase | adenine + S-(5-deoxy-D-ribos-5-yl)-L-homocysteine zwitterion <=> S-adenosyl-L-homocysteine + H2O | intracellular | 3.2.2.9 | BBB_1585 | -
MNXR30666_i: O-acetyl-L-homoserine:hydrogen sulfide S-(3-amino-3-carboxypropyl)transferase | O-acetyl-L-homoserine zwitterion + hydrogen sulfide <=> homocysteine zwitterion + acetate | intracellular | 2.5.1.49, 4.2.99.10, 4.2.99.8 | BBB_1149 or BBB_1348 or BBB_1396 | -
MNXR14935_i: O-acetyl-L-homoserine acetate-lyase (L-homocysteine forming) | H(+) + thioredoxin + trioxidosulfanidosulfate(1-) + O-acetyl-L-homoserine zwitterion <=> homocysteine zwitterion + thioredoxin disulfide + acetate + HSO(3)(-) | intracellular | 2.5.1.49 | BBB_1149 or BBB_1348 or BBB_1396 | -
MNXR3495_i: 5-Methyltetrahydrofolate:L-homocysteine S-methyltransferase | L-methionine zwitterion + (6S)-5,6,7,8-tetrahydrofolate <=> homocysteine zwitterion + 5-methyltetrahydrofolate(2-) | intracellular | 2.1.1.13, 2.1.1.14 | BBB_0869 | -
MNXR949_i: Trimethylaminoacetate:L-homosysteine S-methyltransferase | homocysteine zwitterion + betaine <=> N,N-dimethylglycine zwitterion + L-methionine zwitterion | intracellular | 2.1.1.5 | BBB_0869 | -
MNXR3491_i: L-methionine methanethiol-lyase (deaminating;2-oxobutanoate-forming) | H2O + L-methionine zwitterion <=> NH4(+) + 2-oxobutanoate + methanethiol | intracellular | 4.4.1.11 | BBB_1603 | -
MNXR1351_i: L-Cystine L-Cysteine-lyase (deaminating) | H2O + L-cystine zwitterion <=> NH4(+) + pyruvate + 3-disulfanyl-L-alanine zwitterion | intracellular | 4.4.1.1, 4.4.1.8 | BBB_1162 or BBB_1350 | -
MNXR32753_i: L-Cysteine hydrogen-sulfide-lyase (deaminating; pyruvate-forming) | H2O + L-cysteine zwitterion <=> H(+) + NH4(+) + pyruvate + hydrogen sulfide | intracellular | 4.1.99.1, 4.4.1.1, 4.4.1.8 | BBB_1162 or BBB_1350 | -
MNXR10201_i: L-Methionine:oxygen oxidoreductase (deaminating) | H2O + dioxygen + L-methionine zwitterion <=> NH4(+) + hydrogen peroxide + 4-methylthio-2-oxobutanoate | intracellular | 1.4.3.2 | BBB_1132 | -
MNXR4815_i: L-Serine hydro-lyase | 2-aminoacrylic acid + H2O <=> L-serine | intracellular | 4.3.1.17 | BBB_0710 | -
MNXR861_i: ATP:L-aspartate 4-phosphotransferase | ATP + L-aspartate(1-) <=> 4-phosphonato-L-aspartic acid(2-) + ADP | intracellular | 2.7.2.4 | BBB_1749 or BBB_1750 | -
MNXR55735_i: Methylthioadenosine methylthioribohydrolase | adenine + 5-S-methyl-5-thio-alpha-D-ribofuranose <=> 5'-S-methyl-5'-thioadenosine + H2O | intracellular | 3.2.2.16, 3.2.2.9 | BBB_1585 | -

Genes: BBB_1324, BBB_1749, BBB_1750, BBB_1747, BBB_0223, BBB_1132, BBB_1585, BBB_1162, BBB_1350, BBB_0869, BBB_0608, BBB_0114, BBB_1321, BBB_1603, BBB_0710, BBB_0274, BBB_0519, BBB_0960, BBB_1631, BBB_1149, BBB_1348, BBB_1396